A KEGG organism pathway
Organism: Escherichia coli K-12 DH10B (Prokaryotes > Bacteria > Enterobacteria > Escherichia)
The steps and any description are KEGG's general ones. This genome's genes are matched to them by orthology.

Reactions
O-1-Alk-1-enyl-2-acyl-sn-glycero-3-phosphoethanolamine => 1-(1-Alkenyl)-sn-glycero-3-phosphoethanolamine. O-1-Alk-1-enyl-2-acyl-sn-glycero-3-phosphoethanolamine + H2O <=> 1-(1-Alkenyl)-sn-glycero-3-phosphoethanolamine + Carboxylate (R07379, EC 3.1.1.4). Catalysed by phospholipase A1/A2: pldA (ECDH10B_4012).
1-Radyl-2-acyl-sn-glycero-3-phosphocholine => 1-Organyl-2-lyso-sn-glycero-3-phosphocholine. 1-Radyl-2-acyl-sn-glycero-3-phosphocholine + H2O <=> 1-Organyl-2-lyso-sn-glycero-3-phosphocholine + Carboxylate (R07387, EC 3.1.1.4). Catalysed by phospholipase A1/A2: pldA.

This pathway is Ether lipid metabolism - Escherichia coli K-12 DH10B.
KEGG pathway ecd00565
Class: Metabolism > Lipid metabolism
